AGORA2 Escherichia coli BW25113: Vitamin B12 metabolism
Organism: Escherichia coli BW25113
18 reactions and 7 genes.

1. Cobinamide adenyltransferase, EC 2.5.1.17
   ATP + Cobinamide + proton <-> Adenosyl cobinamide + triphosphate(5-)  (cytosol)
   Genes: BW25113_RS06615
   MetaNetX MNXR81868

2. Adenosyl cobinamide kinase, EC 2.7.1.156
   Adenosyl cobinamide + ATP -> Adenosyl cobinamide phosphate + ADP + proton  (cytosol)
   Genes: BW25113_RS10405
   MetaNetX MNXR81559

3. Adenosyl cobinamide phosphate guanyltransferase, EC 2.7.1.156
   Adenosyl cobinamide phosphate + GTP + proton -> Adenosine-GDP-cobinamide + Diphosphate  (cytosol)
   Genes: BW25113_RS10405
   MetaNetX MNXR356

4. Adenosylcobalamin 5-phosphate synthase, EC 3.1.3.73
   Adenosine-GDP-cobinamide + N1-(alpha-D-ribosyl)-5,6-dimethylbenzimidazole -> Adenosylcobalamin + GMP + proton  (cytosol)
   Genes: BW25113_RS10400
   MetaNetX MNXR81563

5. cob(I)alamin adenosyltransferase, EC 2.5.1.17
   ATP + Cob(I)alamin + proton <-> Adenosylcobalamin + triphosphate(5-)  (cytosol)
   MetaNetX MNXR81874

6. Adenosyl cobinamide kinase (GTP), EC 2.7.1.156
   Adenosyl cobinamide + GTP -> Adenosyl cobinamide phosphate + GDP + proton  (cytosol)
   Genes: BW25113_RS10405
   MetaNetX MNXR85460

7. precorrin-4 C11-methyltransferase, EC 2.1.1.133
   S-Adenosyl-L-methionine + cobalt-precorrin 4 -> S-Adenosyl-L-homocysteine + cobalt-precorrin 5 + proton  (cytosol)
   MetaNetX MNXR68568

8. S adenosyl L methionine precorrin 1 C methyltransferase
   S-Adenosyl-L-methionine + Precorrin 1 <-> S-Adenosyl-L-homocysteine + dihydrosirohydrochlorin  (cytosol)
   Genes: BW25113_RS17460
   MetaNetX MNXR6043

9. S adenosyl L methionine uroporphyrinogen III C methyltransferase
   S-Adenosyl-L-methionine + Uroporphyrinogen III <-> S-Adenosyl-L-homocysteine + proton + Precorrin 1  (cytosol)
   Genes: BW25113_RS17460
   MetaNetX MNXR5475

10. sirohydrochlorin dehydrogenase (NAD), EC 1.3.1.76, 2.1.1.107
   dihydrosirohydrochlorin + Nicotinamide adenine dinucleotide -> proton + Nicotinamide adenine dinucleotide - reduced + sirohydrochlorin  (cytosol)
   MetaNetX MNXR69898

11. sirohydrochlorin ferrochelatase, EC 2.1.1.107, 1.3.1.76, 4.99.1.4
   Fe2+ + sirohydrochlorin -> 3 proton + Siroheme  (cytosol)
   Genes: BW25113_RS17460
   MetaNetX MNXR69900

12. precorrin-5 C1-methyltransferase, EC 2.1.1.-
   S-Adenosyl-L-methionine + cobalt-precorrin 5 + Water -> Acetaldehyde + S-Adenosyl-L-homocysteine + cobalt-precorrin 6 + proton  (cytosol)
   MetaNetX MNXR68569

13. Oxygen Independent coproporphyrinogen-III oxidase, EC 1.3.99.22
   2 S-Adenosyl-L-methionine + Coproporphyrinogen III -> 2 Carbon dioxide + 2 5-Deoxyadenosine + 2 L-methionine + Protoporphyrinogen IX  (cytosol)
   Genes: BW25113_RS20060
   MetaNetX MNXR1273

14. protoporphyrinogen oxidase (anaerobic), EC 1.3.3.4
   3 Fumarate + Protoporphyrinogen IX -> Protoporphyrin + 3 Succinate  (cytosol)
   Genes: BW25113_RS19975
   MetaNetX MNXR69778

15. cob(II)yrinic acid a,c-diamide reductase, EC 1.16.8.1
   2 Cob(II)yrinate a,c diamide + Nicotinamide adenine dinucleotide - reduced -> 2 Cob(I)yrinate a,c diamide + proton + Nicotinamide adenine dinucleotide  (cytosol)
   MetaNetX MNXR71302

16. cob(I)yrinic acid a,c-diamide adenosyltransferase, EC 2.5.1.17
   ATP + Cob(I)yrinate a,c diamide + proton -> Adenosyl cobyrinate diamide + triphosphate(5-)  (cytosol)
   Genes: BW25113_RS06615
   MetaNetX MNXR82082

17. L threonine kinase, EC 2.7.1.177
   ATP + L-threonine -> ADP + proton + L-Threonine O-3-phosphate  (cytosol)
   MetaNetX MNXR27465

18. alpha-ribazole 5-phosphate phosphatase, EC 3.1.3.-
   N1-(5-Phospho-alpha-D-ribosyl)-5,6-dimethylbenzimidazole + Water -> hydrogenphosphate + N1-(alpha-D-ribosyl)-5,6-dimethylbenzimidazole  (cytosol)
   Genes: BW25113_RS03315
   MetaNetX MNXR4671